AGORA2 Streptococcus parauberis KCTC 11980BP: Nucleotide salvage pathway
Organism: Streptococcus parauberis KCTC 11980BP
4 reactions and 9 genes.

reaction | equation | compartment | EC | gene rule | PMID
Adenine Phosphoribosyltransferase | Adenine + 5-Phospho-alpha-D-ribose 1-diphosphate => AMP + Diphosphate | cytosol | 2.4.2.7, 2.4.2.8 | WP_003107150.1 or RJ29_RS01510 or RJ29_RS10705 or WP_002294507.1 | -
Guanine Phosphoribosyltransferase | Guanine + 5-Phospho-alpha-D-ribose 1-diphosphate => GMP + Diphosphate | cytosol | 2.4.2.22, 2.4.2.7, 2.4.2.8 | RJ29_RS09100 | -
Hypoxanthine Phosphoribosyltransferase (Hypoxanthine) | Hypoxanthine + 5-Phospho-alpha-D-ribose 1-diphosphate => IMP + Diphosphate | cytosol | 2.4.2.8 | RJ29_RS09100 | -
uracil phosphoribosyltransferase | 5-Phospho-alpha-D-ribose 1-diphosphate + uracil => Diphosphate + UMP | cytosol | 2.4.2.9 | (RJ29_RS04935 or RJ29_RS03345 or WP_003103261.1 or WP_003106242.1) and RJ29_RS04935 | -